N-Glycan biosynthesis in an organism or community that the file does not name
Subsystem of Skeletal Muscle ['T1(81375)'] (ACabbia/tissueModels-distance), a genome-scale metabolic model of an organism or community that the file does not name. It holds 40 reactions and 18 genes.
The model file names no subsystems; reactions are grouped by the subsystem or pathway that their identifiers have in BiGG, VMH, KEGG or MetaCyc, so a group may be only a fragment of its pathway.

reaction | equation | compartment | EC | gene rule | PMID
GDPmannose:chitobiosyldiphosphodolichol beta-D-mannosyltransferase (uterus) | N,N'-diacetylchitobiosyldiphosphodolichol + GDP-alpha-D-mannose(2-) → GDP(3-) + H+ + beta-D-mannosyldiacetylchitobiosyldiphosphodolichol | cytoplasm | - | - | -
Glycolipid 1,3-alpha-D-mannosyltransferase (uterus) | GDP-alpha-D-mannose(2-) + beta-D-mannosyldiacetylchitobiosyldiphosphodolichol → GDP(3-) + H+ + alpha-D-mannosyl-beta-D-mannosyldiacetylchitobiosyldiphosphodolichol | cytoplasm | - | - | -
Glycolipid 1,6-alpha-D-mannosyltransferase (uterus) | GDP-alpha-D-mannose(2-) + alpha-D-mannosyl-beta-D-mannosyldiacetylchitobiosyldiphosphodolichol → GDP(3-) + H+ + (alpha-D-mannosyl)2-beta-D-mannosyldiacetylchitobiosyldiphosphodolichol | cytoplasm | - | - | -
Glycolipid 1,2-alpha-D-mannosyltransferase (uterus) | GDP-alpha-D-mannose(2-) + (alpha-D-mannosyl)2-beta-D-mannosyldiacetylchitobiosyldiphosphodolichol → GDP(3-) + H+ + (alpha-D-mannosyl)(3)-beta-D-mannosyldiacetylchitobiosyldiphosphodolichol | cytoplasm | - | - | -
Glycolipid 1,2-alpha-D-mannosyltransferase (uterus) | GDP-alpha-D-mannose(2-) + (alpha-D-mannosyl)(3)-beta-D-mannosyldiacetylchitobiosyldiphosphodolichol → GDP(3-) + H+ + (alpha-D-mannosyl)(4)-beta-D-mannosyldiacetylchitobiosyldiphosphodolichol | cytoplasm | - | - | -
m4mpdol flippase | (alpha-D-mannosyl)(4)-beta-D-mannosyldiacetylchitobiosyldiphosphodolichol [cytoplasm] → (alpha-D-mannosyl)(4)-beta-D-mannosyldiacetylchitobiosyldiphosphodolichol [endoplasmic reticulum] | several | - | - | -
dolichyl-phosphate-mannose-glycolipid alpha-mannosyltransferase (uterus) | dolichyl D-mannosyl phosphate + (alpha-D-mannosyl)(4)-beta-D-mannosyldiacetylchitobiosyldiphosphodolichol → dolichyl phosphate(2-) + 2 H+ + (alpha-D-mannosyl)(5)-beta-D-mannosyldiacetylchitobiosyldiphosphodolichol | endoplasmic reticulum | - | - | -
dolichol phosphate flippase (uterus) | dolichyl phosphate(2-) [endoplasmic reticulum] → dolichyl phosphate(2-) [cytoplasm] | several | - | - | -
Dolichyl-phosphate D-mannosyltransferase (uterus) | dolichyl phosphate(2-) + GDP-alpha-D-mannose(2-) + H+ → dolichyl D-mannosyl phosphate + GDP(3-) | cytoplasm | - | - | -
dolichol-phosphate mannose flippase (liver) | dolichyl D-mannosyl phosphate [cytoplasm] → dolichyl D-mannosyl phosphate [endoplasmic reticulum] | several | - | - | -
dolichyl-phosphate-mannose-glycolipid alpha-mannosyltransferase (uterus) | dolichyl D-mannosyl phosphate + (alpha-D-mannosyl)(5)-beta-D-mannosyldiacetylchitobiosyldiphosphodolichol → dolichyl phosphate(2-) + 2 H+ + (alpha-D-mannosyl)(6)-beta-D-mannosyldiacetylchitobiosyldiphosphodolichol | endoplasmic reticulum | - | - | -
dolichyl-phosphate-mannose-glycolipid alpha-mannosyltransferase (uterus) | dolichyl D-mannosyl phosphate + (alpha-D-mannosyl)(6)-beta-D-mannosyldiacetylchitobiosyldiphosphodolichol → dolichyl phosphate(2-) + 2 H+ + (alpha-D-mannosyl)(7)-beta-D-mannosyldiacetylchitobiosyldiphosphodolichol | endoplasmic reticulum | - | - | -
dolichyl-phosphate-mannose-glycolipid alpha-mannosyltransferase (uterus) | dolichyl D-mannosyl phosphate + (alpha-D-mannosyl)(7)-beta-D-mannosyldiacetylchitobiosyldiphosphodolichol → dolichyl phosphate(2-) + 2 H+ + (alpha-D-mannosyl)(8)-beta-D-mannosyldiacetylchitobiosyldiphosphodolichol | endoplasmic reticulum | - | - | -
dolichyl-phosphate-glucose-glycolipid alpha-glucosyltransferase (uterus) | dolichyl beta-D-glucosyl phosphate + (alpha-D-mannosyl)(8)-beta-D-mannosyldiacetylchitobiosyldiphosphodolichol → dolichyl phosphate(2-) + alpha-D-Glucosyl-(alpha-D-mannosyl)8-beta-D-mannosyl-diacetylchitobiosyldiphosphodolichol + 2 H+ | endoplasmic reticulum | - | - | -
dolichyl-phosphate-glucose-glycolipid alpha-glucosyltransferase (uterus) | dolichyl beta-D-glucosyl phosphate + alpha-D-Glucosyl-(alpha-D-mannosyl)8-beta-D-mannosyl-diacetylchitobiosyldiphosphodolichol → dolichyl phosphate(2-) + (alpha-D-Glucosyl)2-(alpha-D-mannosyl)8-beta-D-mannosyl-diacetylchitobiosyldiphosphodolichol + 2 H+ | endoplasmic reticulum | - | - | -
dolichyl-phosphate-glucose-glycolipid alpha-glucosyltransferase (uterus) | dolichyl beta-D-glucosyl phosphate + (alpha-D-Glucosyl)2-(alpha-D-mannosyl)8-beta-D-mannosyl-diacetylchitobiosyldiphosphodolichol → dolichyl phosphate(2-) + (alpha-D-Glucosyl)3-(alpha-D-mannosyl)8-beta-D-mannosyl-diacetylchitobiosyldiphosphodolichol + 2 H+ | endoplasmic reticulum | - | - | -
Dolichyl-diphosphooligosaccharide:protein-L-asparagine oligopolysaccharidotransferase (uterus) | protein-linked asparagine residue (N-glycosylation site) + (alpha-D-Glucosyl)3-(alpha-D-mannosyl)8-beta-D-mannosyl-diacetylchitobiosyldiphosphodolichol → dolichyl diphosphate + (alpha-D-Glucosyl)3-(alpha-D-mannosyl)8-beta-D-mannosyl-diacetylchitobiosyl-L-asparagine (protein) | endoplasmic reticulum | - | - | -
Dolichyl-diphosphate phosphohydrolase, human (uterus) | dolichyl diphosphate + H2O → dolichyl phosphate(2-) + 4 H+ + phosphate | endoplasmic reticulum | - | - | -
mannosyl-oligosaccharide glucosidase, endoplasmic reticulum | (alpha-D-Glucosyl)3-(alpha-D-mannosyl)8-beta-D-mannosyl-diacetylchitobiosyl-L-asparagine (protein) + H2O → (alpha-D-Glucosyl)2-(alpha-D-mannosyl)8-beta-D-mannosyl-diacetylchitobiosyl-L-asparagine (protein) + D-glucopyranose | endoplasmic reticulum | - | HGNC:24862 | -
mannosyl-oligosaccharide glucosidase, endoplasmic reticulum | (alpha-D-Glucosyl)2-(alpha-D-mannosyl)8-beta-D-mannosyl-diacetylchitobiosyl-L-asparagine (protein) + H2O → (alpha-D-Glucosyl)-(alpha-D-mannosyl)8-beta-D-mannosyl-diacetylchitobiosyl-L-asparagine (protein) + D-glucopyranose | endoplasmic reticulum | - | HGNC:4138 and HGNC:941 | -
mannosyl-oligosaccharide glucosidase, endoplasmic reticulum | (alpha-D-Glucosyl)-(alpha-D-mannosyl)8-beta-D-mannosyl-diacetylchitobiosyl-L-asparagine (protein) + H2O → D-glucopyranose + (alpha-D-mannosyl)8-beta-D-mannosyl-diacetylchitobiosyl-L-asparagine (protein) | endoplasmic reticulum | - | HGNC:4138 and HGNC:941 | -
mannosyl-oligosaccharide 1,2-alpha-mannosidase, endoplasmic reticulum | H2O + (alpha-D-mannosyl)8-beta-D-mannosyl-diacetylchitobiosyl-L-asparagine (protein) → (alpha-D-mannosyl)7-beta-D-mannosyl-diacetylchitobiosyl-L-asparagine, isoform B (protein) + D-mannose | endoplasmic reticulum | - | HGNC:6823 | -
m7masnB transport from endoplasmic reticulum to Golgi apparatus | (alpha-D-mannosyl)7-beta-D-mannosyl-diacetylchitobiosyl-L-asparagine, isoform B (protein) [endoplasmic reticulum] → (alpha-D-mannosyl)7-beta-D-mannosyl-diacetylchitobiosyl-L-asparagine, isoform B (protein) [Golgi apparatus] | several | - | - | -
mannosyl-oligosaccharide 1,2-alpha-mannosidase, Golgi apparatus | H2O + (alpha-D-mannosyl)7-beta-D-mannosyl-diacetylchitobiosyl-L-asparagine, isoform B (protein) → (alpha-D-mannosyl)6-beta-D-mannosyl-diacetylchitobiosyl-L-asparagine (protein) + D-mannose | Golgi apparatus | - | HGNC:19080 or HGNC:6821 or HGNC:6822 | -
mannosyl-oligosaccharide 1,2-alpha-mannosidase, Golgi apparatus | H2O + (alpha-D-mannosyl)6-beta-D-mannosyl-diacetylchitobiosyl-L-asparagine (protein) → (alpha-D-mannosyl)5-beta-D-mannosyl-diacetylchitobiosyl-L-asparagine (protein) + D-mannose | Golgi apparatus | - | HGNC:19080 or HGNC:6821 or HGNC:6822 | -
mannosyl-oligosaccharide 1,2-alpha-mannosidase, Golgi apparatus | H2O + (alpha-D-mannosyl)5-beta-D-mannosyl-diacetylchitobiosyl-L-asparagine (protein) → (alpha-D-mannosyl)4-beta-D-mannosyl-diacetylchitobiosyl-L-asparagine (protein) + D-mannose | Golgi apparatus | - | HGNC:19080 or HGNC:6821 or HGNC:6822 | -
alpha-1,3-mannosyl-glycoprotein 2-beta-N-acetylglucosaminyltransferase | (alpha-D-mannosyl)4-beta-D-mannosyl-diacetylchitobiosyl-L-asparagine (protein) + UDP-N-acetyl-alpha-D-glucosamine(2-) → H+ + (N-acetyl-D-glucosaminyl-(alpha-D-mannosyl)4-beta-D-mannosyl-diacetylchitobiosyl)-L-asparagine (protein) + UDP(3-) | Golgi apparatus | - | HGNC:7044 | -
mannosyl-oligosaccharide 1,3-1,6-alpha-mannosidase | 2 H2O + (N-acetyl-D-glucosaminyl-(alpha-D-mannosyl)4-beta-D-mannosyl-diacetylchitobiosyl)-L-asparagine (protein) → 2 D-mannose + (N-acetyl-D-glucosaminyl-(alpha-D-mannosyl)2-beta-D-mannosyl-diacetylchitobiosyl)-L-asparagine (protein) | Golgi apparatus | - | HGNC:6824 or HGNC:6825 | -
alpha-1,6-mannosyl-glycoprotein 2-beta-N-acetylglucosaminyltransferase | (N-acetyl-D-glucosaminyl-(alpha-D-mannosyl)2-beta-D-mannosyl-diacetylchitobiosyl)-L-asparagine (protein) + UDP-N-acetyl-alpha-D-glucosamine(2-) → H+ + ((N-acetyl-D-glucosaminyl)2-(alpha-D-mannosyl)2-beta-D-mannosyl-diacetylchitobiosyl)-L-asparagine (protein) + UDP(3-) | Golgi apparatus | - | HGNC:7045 | -
glycoprotein 6-alpha-L-fucosyltransferase | GDP-L-fucose(2-) + H2O + ((N-acetyl-D-glucosaminyl)2-(alpha-D-mannosyl)2-beta-D-mannosyl-diacetylchitobiosyl)-L-asparagine (protein) → N(4)-{N-acetyl-beta-D-glucosaminyl-(1->2)-alpha-D-mannosyl-(1->3)-[N-acetyl-beta-D-glucosaminyl-(1->2)-alpha-D-mannosyl-(1->6)]-beta-D-mannosyl-(1->4)-N-acetyl-beta-D-glucosaminyl-(1->4)-[alpha-L-fucosyl-(1->6)]-N-acetyl-beta-D-glucosaminyl}-L-asparagine + GDP(3-) + H+ | Golgi apparatus | - | HGNC:4019 | -
beta-N-acetylglucosaminylglycopeptide beta-1,4-galactosyltransferase | N(4)-{N-acetyl-beta-D-glucosaminyl-(1->2)-alpha-D-mannosyl-(1->3)-[N-acetyl-beta-D-glucosaminyl-(1->2)-alpha-D-mannosyl-(1->6)]-beta-D-mannosyl-(1->4)-N-acetyl-beta-D-glucosaminyl-(1->4)-[alpha-L-fucosyl-(1->6)]-N-acetyl-beta-D-glucosaminyl}-L-asparagine + 2 UDP-D-galactose(2-) → H2O + 2 H+ + {[galactosyl-(1,4)-N-Acetyl-glucosaminyl-(1,2)-mannosyl-(1,3)-],[N-acetyl-glucosaminyl-(1,2)-mannosyl-(1,6)-]mannosyl-(1,4)-N-acetyl-glucosaminyl-(1,4)-[fucosyl-(1,6)]-N-acetyl-glucosaminyl}asparagine + 2 UDP(3-) | Golgi apparatus | - | HGNC:924 or HGNC:925 or HGNC:926 or HGNC:928 | -
beta-galactoside alpha-2,6-sialyltransferase | 2 CMP-N-acetyl-beta-neuraminate(2-) + {[galactosyl-(1,4)-N-Acetyl-glucosaminyl-(1,2)-mannosyl-(1,3)-],[N-acetyl-glucosaminyl-(1,2)-mannosyl-(1,6)-]mannosyl-(1,4)-N-acetyl-glucosaminyl-(1,4)-[fucosyl-(1,6)]-N-acetyl-glucosaminyl}asparagine → 2 CMP(2-) + 2 H+ + PA6 | Golgi apparatus | - | HGNC:10860 | -
beta-1,4-mannosyl-glycoprotein 4-beta-N-acetylglucosaminyltransferase | ((N-acetyl-D-glucosaminyl)2-(alpha-D-mannosyl)2-beta-D-mannosyl-diacetylchitobiosyl)-L-asparagine (protein) + UDP-N-acetyl-alpha-D-glucosamine(2-) → H+ + N-Acetyl-beta-D-glucosaminyl-1,2-alpha-D-mannosyl-1,3-(N-acetyl-beta-D-glucosaminyl-1,2-alpha-D-mannosyl-1,6)-(N-acetyl-beta-D-glucosaminyl-1,4)-beta-D-mannosyl-1,4-N-acetyl-beta-D-glucosaminyl-R + UDP(3-) | Golgi apparatus | - | HGNC:7046 | -
mannosyl-oligosaccharide 1,2-alpha-mannosidase, Golgi apparatus | H2O + (alpha-D-mannosyl)7-beta-D-mannosyl-diacetylchitobiosyl-L-asparagine, isoform B (protein) → (alpha-D-mannosyl)6-beta-D-mannosyl-diacetylchitobiosyl-L-asparagine (protein) + D-mannose | Golgi apparatus | - | HGNC:19080 or HGNC:6821 or HGNC:6822 | -
mannosyl-oligosaccharide 1,2-alpha-mannosidase, Golgi apparatus | H2O + (alpha-D-mannosyl)6-beta-D-mannosyl-diacetylchitobiosyl-L-asparagine (protein) → (alpha-D-mannosyl)5-beta-D-mannosyl-diacetylchitobiosyl-L-asparagine (protein) + D-mannose | Golgi apparatus | - | HGNC:19080 or HGNC:6821 or HGNC:6822 | -
mannosyl-oligosaccharide 1,2-alpha-mannosidase, Golgi apparatus | H2O + (alpha-D-mannosyl)5-beta-D-mannosyl-diacetylchitobiosyl-L-asparagine (protein) → (alpha-D-mannosyl)4-beta-D-mannosyl-diacetylchitobiosyl-L-asparagine (protein) + D-mannose | Golgi apparatus | - | HGNC:19080 or HGNC:6821 or HGNC:6822 | -
UDP-GlcNAc:dolichol-phosphate GlcNAc phosphotransferase (uterus) | dolichyl phosphate(2-) + 2 H+ + UDP-N-acetyl-alpha-D-glucosamine(2-) → N-acetyl-D-glucosaminyldiphosphodolichol + UMP(2-) | cytoplasm | - | - | -
UDP-GlcNAc:N-acetyl-D-glucosaminyl diphosphodolichol N-acetyl-D-glucosaminyltransferase (uterus) | N-acetyl-D-glucosaminyldiphosphodolichol + UDP-N-acetyl-alpha-D-glucosamine(2-) → N,N'-diacetylchitobiosyldiphosphodolichol + H+ + UDP(3-) | cytoplasm | - | - | -
UDPglucose:dolichyl-phosphate beta-D-glucosyltransferase (uterus) | dolichyl phosphate(2-) + H+ + UDP-D-glucose(2-) → dolichyl beta-D-glucosyl phosphate + UDP(3-) | cytoplasm | - | - | -
Dolichyl beta-D-glucosyl phosphate flippase (liver) | dolichyl beta-D-glucosyl phosphate [cytoplasm] → dolichyl beta-D-glucosyl phosphate [endoplasmic reticulum] | several | - | - | -

Genes: HGNC:4019, HGNC:924, HGNC:925, HGNC:926, HGNC:928, HGNC:6824, HGNC:6825, HGNC:7044, HGNC:7046, HGNC:7045, HGNC:24862, HGNC:4138, HGNC:941, HGNC:19080, HGNC:6821, HGNC:6822, HGNC:6823, HGNC:10860